Pathway: Microbial metabolism in diverse environments - Brachybacterium sp. NBEC-018
KEGG pathway brha01120
Organism: Brachybacterium sp. NBEC-018 (Prokaryotes > Bacteria > Actinomycetota > Brachybacterium)
Projected from a reference pathway through KEGG orthologs, so not all of it need apply to this organism.
Only part of this genome's gene assignments is listed here.
Class: Pathway map

[Pentose phosphate pathway, non-oxidative phase, fructose-6P => ribose-5P (module M00007, complete in this genome)]
Step 1: D-Fructose 6-phosphate + D-Glyceraldehyde 3-phosphate <=> D-Erythrose 4-phosphate + D-Xylulose 5-phosphate (R01067, EC 2.2.1.1). Catalysed by transketolase: tkt (NLU66_12360).
Step 2: D-Erythrose 4-phosphate + D-Fructose 6-phosphate <=> Sedoheptulose 7-phosphate + D-Glyceraldehyde 3-phosphate. Sedoheptulose 7-phosphate + D-Glyceraldehyde 3-phosphate <=> D-Erythrose 4-phosphate + D-Fructose 6-phosphate (R08575, EC 2.2.1.2). Catalysed by transaldolase: tal (NLU66_12365).
Step 3: Sedoheptulose 7-phosphate + D-Glyceraldehyde 3-phosphate <=> D-Ribose 5-phosphate + D-Xylulose 5-phosphate (R01641, EC 2.2.1.1). Catalysed by transketolase: tkt.
Step 4: D-Xylulose 5-phosphate <=> D-Ribulose 5-phosphate. D-Ribulose 5-phosphate <=> D-Xylulose 5-phosphate (R01529, EC 5.1.3.1). Catalysed by ribulose-phosphate 3-epimerase: rpe (NLU66_11845).
Step 5: D-Ribulose 5-phosphate <=> D-Ribose 5-phosphate. D-Ribose 5-phosphate <=> D-Ribulose 5-phosphate (R01056, EC 5.3.1.6). Catalysed by ribose 5-phosphate isomerase B: NLU66_01535.

[Pentose phosphate pathway (Pentose phosphate cycle) (module M00004, partly present)]
Step 1: beta-D-Glucose 6-phosphate <=> D-Glucono-1,5-lactone 6-phosphate. beta-D-Glucose 6-phosphate + NADP+ <=> D-Glucono-1,5-lactone 6-phosphate + NADPH + H+ (R02736, EC 1.1.1.363, 1.1.1.49). Catalysed by glucose-6-phosphate 1-dehydrogenase: zwf (NLU66_12370). Alternatively: beta-D-Glucose 6-phosphate + NAD+ <=> D-Glucono-1,5-lactone 6-phosphate + NADH + H+ (R10907, EC 1.1.1.363). Catalysed by glucose-6-phosphate 1-dehydrogenase: zwf.
Step 2: D-Glucono-1,5-lactone 6-phosphate <=> 6-Phospho-D-gluconate. Reaction R02035.
Step 3: 6-Phospho-D-gluconate <=> D-Ribulose 5-phosphate. 6-Phospho-D-gluconate + NADP+ <=> D-Ribulose 5-phosphate + CO2 + NADPH + H+ (R01528, EC 1.1.1.44). Catalysed by 6-phosphogluconate dehydrogenase: gndA (NLU66_16185). Alternatively: 6-Phospho-D-gluconate + NAD+ <=> D-Ribulose 5-phosphate + CO2 + NADH + H+ (R10221, EC 1.1.1.343). Catalysed by 6-phosphogluconate dehydrogenase: gndA.
Step 4: D-Ribulose 5-phosphate <=> D-Xylulose 5-phosphate. Reaction R01529 (rpe), as in step 4 of module M00007.
Step 5: From the product of step 3: D-Ribulose 5-phosphate <=> D-Ribose 5-phosphate. Reaction R01056 (NLU66_01535), as in step 5 of module M00007.
Step 6: D-Ribose 5-phosphate + D-Xylulose 5-phosphate <=> Sedoheptulose 7-phosphate + D-Glyceraldehyde 3-phosphate. Reaction R01641 (tkt), as in step 3 of module M00007.
Step 7: Sedoheptulose 7-phosphate + D-Glyceraldehyde 3-phosphate <=> D-Erythrose 4-phosphate + D-Fructose 6-phosphate. Reaction R08575 (tal), as in step 2 of module M00007.
Step 8: D-Erythrose 4-phosphate + D-Xylulose 5-phosphate <=> D-Fructose 6-phosphate + D-Glyceraldehyde 3-phosphate. Reaction R01067 (tkt), as in step 1 of module M00007.
Step 9: D-Fructose 6-phosphate <=> alpha-D-Glucose 6-phosphate. alpha-D-Glucose 6-phosphate <=> D-Fructose 6-phosphate (R13199, EC 5.3.1.9). Catalysed by glucose-6-phosphate isomerase: pgi (NLU66_14565).
Step 10: alpha-D-Glucose 6-phosphate <=> beta-D-Glucose 6-phosphate (R02739, EC 5.1.3.15, 5.3.1.9). Catalysed by glucose-6-phosphate 1-epimerase: NLU66_12790; glucose-6-phosphate isomerase: pgi.

[Reductive pentose phosphate cycle (Calvin cycle) (module M00165, partly present)]
Step 1: CO2 + D-Ribulose 1,5-bisphosphate <=> 3-Phospho-D-glycerate. Reaction R00024.
Step 2: 3-Phospho-D-glycerate <=> 3-Phospho-D-glyceroyl phosphate. Reaction R01512.
Step 3: 3-Phospho-D-glyceroyl phosphate <=> D-Glyceraldehyde 3-phosphate. D-Glyceraldehyde 3-phosphate + Orthophosphate + NAD+ <=> 3-Phospho-D-glyceroyl phosphate + NADH + H+ (R01061, EC 1.2.1.12). Catalysed by glyceraldehyde 3-phosphate dehydrogenase (phosphorylating): gap (NLU66_12395).
Step 4: D-Glyceraldehyde 3-phosphate <=> Glycerone phosphate (R01015, EC 5.3.1.1). Catalysed by triosephosphate isomerase (TIM): tpiA (NLU66_12385).
Step 5: D-Glyceraldehyde 3-phosphate + Glycerone phosphate <=> D-Fructose 1,6-bisphosphate. D-Fructose 1,6-bisphosphate <=> Glycerone phosphate + D-Glyceraldehyde 3-phosphate (R01068, EC 4.1.2.13). Catalysed by fructose-bisphosphate aldolase, class II: fbaA (NLU66_06585).
Step 6: D-Fructose 1,6-bisphosphate <=> D-Fructose 6-phosphate. Reaction R00762.
Step 7: D-Fructose 6-phosphate + D-Glyceraldehyde 3-phosphate <=> D-Erythrose 4-phosphate + D-Xylulose 5-phosphate. Reaction R01067 (tkt), as in step 1 of module M00007.
Step 8: D-Erythrose 4-phosphate + Glycerone phosphate <=> Sedoheptulose 1,7-bisphosphate. Sedoheptulose 1,7-bisphosphate <=> Glycerone phosphate + D-Erythrose 4-phosphate (R01829, EC 4.1.2.13). Catalysed by fructose-bisphosphate aldolase, class II: fbaA.
Step 9: From the product of step 7: D-Erythrose 4-phosphate + D-Fructose 6-phosphate <=> Sedoheptulose 7-phosphate + D-Glyceraldehyde 3-phosphate. Reaction R08575 (tal), as in step 2 of module M00007.
Step 10: From the product of step 8: Sedoheptulose 1,7-bisphosphate <=> Sedoheptulose 7-phosphate. Reaction R01845.
Step 11: Sedoheptulose 7-phosphate + D-Glyceraldehyde 3-phosphate <=> D-Ribose 5-phosphate + D-Xylulose 5-phosphate. Reaction R01641 (tkt), as in step 3 of module M00007.
Step 12: D-Ribose 5-phosphate <=> D-Ribulose 5-phosphate. Reaction R01056 (NLU66_01535), as in step 5 of module M00007.
Step 13: From the product of step 11: D-Xylulose 5-phosphate <=> D-Ribulose 5-phosphate. Reaction R01529 (rpe), as in step 4 of module M00007.
Step 14: D-Ribulose 5-phosphate <=> D-Ribulose 1,5-bisphosphate. Reaction R01523.

[Further reactions]
Succinate <=> Fumarate. Quinone + Succinate <=> Hydroquinone + Fumarate (R02164, EC 1.3.5.1). Catalysed by succinate dehydrogenase flavoprotein subunit: sdhA (NLU66_08950); succinate dehydrogenase cytochrome b subunit: sdhC (NLU66_08960).
Acetoacetyl-CoA <=> Acetyl-CoA. 2 Acetyl-CoA <=> CoA + Acetoacetyl-CoA (R00238, EC 2.3.1.9). Catalysed by acetyl-CoA C-acetyltransferase: NLU66_01840, NLU66_07900.
Pyruvate <=> Phosphoenolpyruvate. ATP + Pyruvate + H2O <=> AMP + Phosphoenolpyruvate + Orthophosphate (R00199, EC 2.7.9.2). Catalysed by pyruvate, water dikinase: ppsA (NLU66_03265).
Phosphoenolpyruvate <=> Oxaloacetate. Orthophosphate + Oxaloacetate <=> H2O + Phosphoenolpyruvate + CO2 (R00345, EC 4.1.1.31). Catalysed by phosphoenolpyruvate carboxylase: ppc (NLU66_16950).
Succinate <=> Succinyl-CoA. ATP + Succinate + CoA <=> ADP + Orthophosphate + Succinyl-CoA (R00405, EC 6.2.1.5). Catalysed by succinyl-CoA synthetase alpha subunit: sucD (NLU66_15670); succinyl-CoA synthetase beta subunit: sucC (NLU66_15675).
Isocitrate <=> cis-Aconitate. Isocitrate <=> cis-Aconitate + H2O (R01900, EC 4.2.1.3). Catalysed by aconitate hydratase A / 2-methylisocitrate dehydratase: acnA (NLU66_12725).
cis-Aconitate <=> Citrate. Citrate <=> cis-Aconitate + H2O (R01325, EC 4.2.1.3). Catalysed by aconitate hydratase A / 2-methylisocitrate dehydratase: acnA.
2-Oxoglutarate <=> L-Glutamate. L-Glutamate + NADP+ + H2O <=> 2-Oxoglutarate + Ammonia + NADPH + H+ (R00248, EC 1.4.1.13, 1.4.1.4). Catalysed by glutamate dehydrogenase (NADP+): gdhA (NLU66_03855); glutamate synthase (NADPH) large chain: gltB (NLU66_12515).
2-Phospho-D-glycerate <=> Phosphoenolpyruvate. 2-Phospho-D-glycerate <=> Phosphoenolpyruvate + H2O (R00658, EC 4.2.1.11). Catalysed by enolase 1/2/3: eno (NLU66_13275).
trans-Cinnamate <=> cis-3-(3-Carboxyethenyl)-3,5-cyclohexadiene-1,2-diol. trans-Cinnamate + Oxygen + NADH + H+ <=> cis-3-(3-Carboxyethenyl)-3,5-cyclohexadiene-1,2-diol + NAD+ (R06783, EC 1.14.12.19). Catalysed by 3-phenylpropionate/trans-cinnamate dioxygenase ferredoxin component: NLU66_12670.
Acetyl phosphate <=> Acetyl-CoA. Acetyl-CoA + Orthophosphate <=> CoA + Acetyl phosphate (R00230, EC 2.3.1.8). Catalysed by phosphate acetyltransferase: pta (NLU66_15850).
Acetate <=> Acetyl-CoA. ATP + Acetate + CoA <=> AMP + Diphosphate + Acetyl-CoA (R00235, EC 6.2.1.1). Catalysed by acetyl-CoA synthetase: acs (NLU66_06130), acs (NLU66_13845).
L-Aspartate <=> 4-Phospho-L-aspartate. ATP + L-Aspartate <=> ADP + 4-Phospho-L-aspartate (R00480, EC 2.7.2.4). Catalysed by aspartate kinase: NLU66_05500.
Ascorbate <=> L-Ascorbate 6-phosphate. Protein N(pi)-phospho-L-histidine + Ascorbate <=> Protein histidine + L-Ascorbate 6-phosphate (R07671, EC 2.7.1.194). Catalysed by ascorbate PTS system EIIA or EIIAB component: NLU66_05225; ascorbate PTS system EIIC component: NLU66_05220.
L-Ribulose 5-phosphate <=> D-Xylulose 5-phosphate (R05850, EC 5.1.3.4). Catalysed by L-ribulose-5-phosphate 4-epimerase: NLU66_04810.
D-Galacturonate <=> D-Tagaturonate (R01983, EC 5.3.1.12). Catalysed by glucuronate isomerase: uxaC (NLU66_03500), uxaC (NLU66_04590).
3-Oxopropanoate <=> Acetyl-CoA. 3-Oxopropanoate + CoA + NAD+ <=> Acetyl-CoA + CO2 + NADH + H+ (R00705, EC 1.2.1.18, 1.2.1.27). Catalysed by malonate-semialdehyde dehydrogenase (acetylating) / methylmalonate-semialdehyde dehydrogenase: NLU66_02545.
3-Oxopropanoate <=> Acetyl-CoA. 3-Oxopropanoate + CoA + NADP+ <=> Acetyl-CoA + CO2 + NADPH + H+ (R00706, EC 1.2.1.18). Catalysed by malonate-semialdehyde dehydrogenase (acetylating) / methylmalonate-semialdehyde dehydrogenase: NLU66_02545.
Sulfate <=> Adenylyl sulfate. ATP + Sulfate <=> Diphosphate + Adenylyl sulfate (R00529, EC 2.7.7.4). Catalysed by sulfate adenylyltransferase subunit 2: cysD (NLU66_10240).
Nitrite <=> Ammonia. Ammonia + 3 NAD+ + 2 H2O <=> Nitrite + 3 NADH + 3 H+ (R00787, EC 1.7.1.15). Catalysed by nitrite reductase (NADH) large subunit: nirB (NLU66_10230), nirB (NLU66_10965); nitrite reductase (NADH) small subunit: nirD (NLU66_10225), nirD (NLU66_10970).
(Z)-But-2-ene-1,2,3-tricarboxylate <=> (2S,3R)-3-Hydroxybutane-1,2,3-tricarboxylate. (2S,3R)-3-Hydroxybutane-1,2,3-tricarboxylate <=> (Z)-But-2-ene-1,2,3-tricarboxylate + H2O (R04425, EC 4.2.1.99). Catalysed by aconitate hydratase A / 2-methylisocitrate dehydratase: acnA.
Acetaldehyde <=> Acetate. Acetaldehyde + NAD+ + H2O <=> Acetate + NADH + H+ (R00710, EC 1.2.1.3). Catalysed by aldehyde dehydrogenase (NAD+): NLU66_04445.
Acetaldehyde <=> Acetate. Acetaldehyde + NADP+ + H2O <=> Acetate + NADPH + H+ (R00711, EC 1.2.1.-). Catalysed by aldehyde dehydrogenase: NLU66_17165.
Glycolate <=> Glyoxylate. Glycolate + Oxygen <=> Glyoxylate + Hydrogen peroxide (R00475, EC 1.1.3.15). Catalysed by glycolate dehydrogenase FAD-linked subunit: NLU66_16295.
Glycolate <=> Glyoxylate. Glycolate + Acceptor <=> Glyoxylate + Reduced acceptor (R00476, EC 1.1.99.14). Catalysed by glycolate dehydrogenase FAD-linked subunit: NLU66_16295.
(S)-Malate <=> Glyoxylate. (S)-Malate + CoA <=> Acetyl-CoA + H2O + Glyoxylate (R00472, EC 2.3.3.9). Catalysed by malate synthase: aceB (NLU66_02930).
Pyruvate <=> Phosphoenolpyruvate. ATP + Pyruvate <=> ADP + Phosphoenolpyruvate (R00200, EC 2.7.1.40). Catalysed by pyruvate kinase: pyk (NLU66_12505).
Pyruvate <=> Acetyl-CoA. Pyruvate + CoA + NAD+ <=> Acetyl-CoA + CO2 + NADH + H+ (R00209, EC 1.2.1.104). Catalysed by pyruvate dehydrogenase E1 component: aceE (NLU66_11545); dihydrolipoyl dehydrogenase: lpdA (NLU66_11685); pyruvate dehydrogenase E2 component (dihydrolipoyllysine-residue acetyltransferase): sucB (NLU66_11680).
L-Glutamate <=> L-Glutamine. 2 L-Glutamate + NADP+ <=> L-Glutamine + 2-Oxoglutarate + NADPH + H+ (R00114, EC 1.4.1.13). Catalysed by glutamate synthase (NADPH) large chain: gltB.
2-Oxoglutarate <=> Succinyl-CoA. 2-Oxoglutarate + CoA + NAD+ <=> Succinyl-CoA + CO2 + NADH + H+ (R08549, EC 1.2.1.105). Catalysed by dihydrolipoyl dehydrogenase: lpdA; multifunctional 2-oxoglutarate metabolism enzyme: NLU66_09865.
L-Glutamate <=> L-Glutamyl-tRNA(Glu). tRNA(Glu) + L-Glutamate + ATP <=> L-Glutamyl-tRNA(Glu) + Diphosphate + AMP (R05578, EC 6.1.1.17). Catalysed by glutamyl-tRNA synthetase: gluQRS (NLU66_02040), gltX (NLU66_10335).
L-Glutamyl-tRNA(Glu) <=> (S)-4-Amino-5-oxopentanoate. L-Glutamyl-tRNA(Glu) + NADPH + H+ <=> (S)-4-Amino-5-oxopentanoate + tRNA(Glu) + NADP+ (R04109, EC 1.2.1.70). Catalysed by glutamyl-tRNA reductase: NLU66_06210.
(S)-4-Amino-5-oxopentanoate <=> 5-Aminolevulinate. 5-Aminolevulinate <=> (S)-4-Amino-5-oxopentanoate (R02272, EC 5.4.3.8). Catalysed by glutamate-1-semialdehyde 2,1-aminomutase: hemL (NLU66_06170).
5-Aminolevulinate <=> Porphobilinogen. 2 5-Aminolevulinate <=> Porphobilinogen + 2 H2O (R00036, EC 4.2.1.24). Catalysed by porphobilinogen synthase: hemB (NLU66_06175).
Porphobilinogen <=> Hydroxymethylbilane. 4 Porphobilinogen + H2O <=> Hydroxymethylbilane + 4 Ammonia (R00084, EC 2.5.1.61). Catalysed by hydroxymethylbilane synthase: hemC (NLU66_06185).
Hydroxymethylbilane <=> Uroporphyrinogen III. Hydroxymethylbilane <=> Uroporphyrinogen III + H2O (R03165, EC 4.2.1.75). Catalysed by uroporphyrinogen-III synthase: NLU66_06180, NLU66_06220, NLU66_10980.
Uroporphyrinogen III <=> Precorrin 2. 2 S-Adenosyl-L-methionine + Uroporphyrinogen III <=> 2 S-Adenosyl-L-homocysteine + Precorrin 2 (R03194, EC 2.1.1.107). Catalysed by uroporphyrin-III C-methyltransferase / precorrin-2 dehydrogenase / sirohydrochlorin ferrochelatase: cobA (NLU66_10975).
Precorrin 2 <=> Sirohydrochlorin. Precorrin 2 + NAD+ <=> Sirohydrochlorin + NADH + H+ (R03947, EC 1.3.1.76). Catalysed by uroporphyrin-III C-methyltransferase / precorrin-2 dehydrogenase / sirohydrochlorin ferrochelatase: cobA.
Isocitrate <=> Glyoxylate. Isocitrate <=> Succinate + Glyoxylate (R00479, EC 4.1.3.1). Catalysed by isocitrate/methylisocitrate lyase: aceA (NLU66_02935).
3-Phospho-D-glycerate <=> 3-Phosphonooxypyruvate. 3-Phospho-D-glycerate + NAD+ <=> 3-Phosphonooxypyruvate + NADH + H+ (R01513, EC 1.1.1.95). Catalysed by D-3-phosphoglycerate dehydrogenase / 2-oxoglutarate reductase: serA (NLU66_10275).
L-Serine <=> O-Acetyl-L-serine. L-Serine + Acetyl-CoA <=> O-Acetyl-L-serine + CoA (R00586, EC 2.3.1.30). Catalysed by serine O-acetyltransferase: cysE (NLU66_14005).
2-Phospho-D-glycerate <=> 3-Phospho-D-glycerate (R01518, EC 5.4.2.11). Catalysed by 2,3-bisphosphoglycerate-dependent phosphoglycerate mutase: NLU66_15775.
alpha-D-Glucose 6-phosphate <=> beta-D-Fructose 6-phosphate (R02740, EC 5.3.1.9). Catalysed by glucose-6-phosphate isomerase: pgi.
Formate <=> CO2. Formate + NAD+ <=> H+ + CO2 + NADH (R00519, EC 1.17.1.9). Catalysed by formate dehydrogenase major subunit: fdnG (NLU66_15365).
Formaldehyde <=> Formate. Formaldehyde + NAD+ + H2O <=> Formate + NADH + H+ (R00604, EC 1.2.1.46). Catalysed by glutathione-independent formaldehyde dehydrogenase: fdhA (NLU66_07255).
L-Aspartate 4-semialdehyde <=> (2S,4S)-4-Hydroxy-2,3,4,5-tetrahydrodipicolinate. L-Aspartate 4-semialdehyde + Pyruvate <=> (2S,4S)-4-Hydroxy-2,3,4,5-tetrahydrodipicolinate + H2O (R10147, EC 4.3.3.7). Catalysed by 4-hydroxy-tetrahydrodipicolinate synthase: NLU66_10135.
D-Tagaturonate <=> D-Fructuronate (R11624, EC 5.1.2.7). Catalysed by tagaturonate epimerase: NLU66_06165.
Urea <=> HCO3- + Ammonia. Urea + 2 H2O <=> HCO3- + 2 Ammonia (R13420, EC 3.5.1.5). Catalysed by urease subunit beta: NLU66_17585.
Ammonia <=> L-Glutamine. ATP + L-Glutamate + Ammonia <=> ADP + Orthophosphate + L-Glutamine (R00253, EC 6.3.1.2). Catalysed by glutamine synthetase: NLU66_11625, glnA (NLU66_11650).
O-Phospho-L-serine <=> L-Serine. O-Phospho-L-serine + H2O <=> L-Serine + Orthophosphate (R00582, EC 3.1.3.3). Catalysed by phosphoserine phosphatase: serB (NLU66_11955).
Ethanol <=> Acetaldehyde. Ethanol + NAD+ <=> Acetaldehyde + NADH + H+ (R00754, EC 1.1.1.1). Catalysed by alcohol dehydrogenase: NLU66_06365; alcohol dehydrogenase, propanol-preferring: adhP (NLU66_17170).
D-Fructose 1-phosphate <=> Glycerone phosphate. D-Fructose 1-phosphate <=> Glycerone phosphate + D-Glyceraldehyde (R02568, EC 4.1.2.13). Catalysed by fructose-bisphosphate aldolase, class II: fbaA.
alpha-D-Glucose <=> beta-D-Glucose (R01602, EC 5.1.3.3). Catalysed by aldose 1-epimerase: NLU66_13705.
beta-D-Glucose <=> beta-D-Glucose 6-phosphate. ATP + beta-D-Glucose <=> ADP + beta-D-Glucose 6-phosphate (R01600, EC 2.7.1.2). Catalysed by glucokinase: NLU66_12880, NLU66_16065.
beta-D-Glucose <=> beta-D-Glucose 6-phosphate. Polyphosphate + beta-D-Glucose <=> Polyphosphate + beta-D-Glucose 6-phosphate (R02187, EC 2.7.1.63). Catalysed by polyphosphate glucokinase: NLU66_11600.
alpha-D-Glucose <=> alpha-D-Glucose 6-phosphate. ATP + alpha-D-Glucose <=> ADP + alpha-D-Glucose 6-phosphate (R01786, EC 2.7.1.2). Catalysed by glucokinase: NLU66_12880, NLU66_16065.
alpha-D-Glucose <=> alpha-D-Glucose 6-phosphate. Polyphosphate + alpha-D-Glucose <=> Polyphosphate + alpha-D-Glucose 6-phosphate (R02189, EC 2.7.1.63). Catalysed by polyphosphate glucokinase: NLU66_11600.
D-Glucose 1-phosphate <=> alpha-D-Glucose 6-phosphate (R00959, EC 5.4.2.2). Catalysed by phosphoglucomutase: pgm (NLU66_16905).
2-Deoxy-5-keto-D-gluconic acid <=> 2-Deoxy-5-keto-D-gluconic acid 6-phosphate. 2-Deoxy-5-keto-D-gluconic acid + ATP <=> 2-Deoxy-5-keto-D-gluconic acid 6-phosphate + ADP (R05661, EC 2.7.1.92). Catalysed by 5-dehydro-2-deoxygluconokinase: iolC (NLU66_02520).
D-Glucuronate <=> D-Fructuronate (R01482, EC 5.3.1.12). Catalysed by glucuronate isomerase: uxaC.
L-Homoserine <=> O-Phospho-L-homoserine. ATP + L-Homoserine <=> ADP + O-Phospho-L-homoserine (R01771, EC 2.7.1.39). Catalysed by homoserine kinase: thrB (NLU66_09930).
O-Phospho-L-homoserine <=> L-Threonine. O-Phospho-L-homoserine + H2O <=> L-Threonine + Orthophosphate (R01466, EC 4.2.3.1). Catalysed by threonine synthase: thrC (NLU66_09925).
L-Homoserine <=> L-Aspartate 4-semialdehyde. L-Homoserine + NAD+ <=> L-Aspartate 4-semialdehyde + NADH + H+ (R01773, EC 1.1.1.3). Catalysed by homoserine dehydrogenase: NLU66_09920.
L-Homoserine <=> L-Aspartate 4-semialdehyde. L-Homoserine + NADP+ <=> L-Aspartate 4-semialdehyde + NADPH + H+ (R01775, EC 1.1.1.3). Catalysed by homoserine dehydrogenase: NLU66_09920.
L-Homoserine <=> O-Succinyl-L-homoserine. Succinyl-CoA + L-Homoserine <=> CoA + O-Succinyl-L-homoserine (R01777, EC 2.3.1.46). Catalysed by homoserine O-acetyltransferase/O-succinyltransferase: NLU66_12835.
L-Rhamnose <=> L-Rhamnulose (R02437, EC 5.3.1.14). Catalysed by L-rhamnose isomerase / sugar isomerase: rhaI (NLU66_04650).
N-Succinyl-LL-2,6-diaminoheptanedioate <=> LL-2,6-Diaminoheptanedioate. N-Succinyl-LL-2,6-diaminoheptanedioate + H2O <=> Succinate + LL-2,6-Diaminoheptanedioate (R02734, EC 3.5.1.18). Catalysed by succinyl-diaminopimelate desuccinylase: dapE (NLU66_14460).
LL-2,6-Diaminoheptanedioate <=> meso-2,6-Diaminoheptanedioate (R02735, EC 5.1.1.7). Catalysed by diaminopimelate epimerase: dapF (NLU66_14760).
D-Fructose <=> D-Fructose 1-phosphate. Protein N(pi)-phospho-L-histidine + D-Fructose <=> Protein histidine + D-Fructose 1-phosphate (R03232, EC 2.7.1.202). Catalysed by fructose PTS system EIIBC or EIIC component: NLU66_08510.
2-Carboxy-2,5-dihydro-5-oxofuran-2-acetate <=> 2-Oxo-2,3-dihydrofuran-5-acetate. 2-Carboxy-2,5-dihydro-5-oxofuran-2-acetate <=> 2-Oxo-2,3-dihydrofuran-5-acetate + CO2 (R03470, EC 4.1.1.44). Catalysed by 4-carboxymuconolactone decarboxylase: NLU66_08260.
D-Allose 6-phosphate <=> D-Allulose 6-phosphate (R09030, EC 5.3.1.6). Catalysed by ribose 5-phosphate isomerase B: NLU66_01535.
O-Phospho-L-serine <=> 3-Phosphonooxypyruvate. O-Phospho-L-serine + 2-Oxoglutarate <=> 3-Phosphonooxypyruvate + L-Glutamate (R04173, EC 2.6.1.52). Catalysed by phosphoserine aminotransferase: serC (NLU66_13235).
2,3,4,5-Tetrahydrodipicolinate <=> (2S,4S)-4-Hydroxy-2,3,4,5-tetrahydrodipicolinate. 2,3,4,5-Tetrahydrodipicolinate + NAD+ + H2O <=> (2S,4S)-4-Hydroxy-2,3,4,5-tetrahydrodipicolinate + NADH + H+ (R04198, EC 1.17.1.8). Catalysed by 4-hydroxy-tetrahydrodipicolinate reductase: dapB (NLU66_14870).
2,3,4,5-Tetrahydrodipicolinate <=> (2S,4S)-4-Hydroxy-2,3,4,5-tetrahydrodipicolinate. 2,3,4,5-Tetrahydrodipicolinate + NADP+ + H2O <=> (2S,4S)-4-Hydroxy-2,3,4,5-tetrahydrodipicolinate + NADPH + H+ (R04199, EC 1.17.1.8). Catalysed by 4-hydroxy-tetrahydrodipicolinate reductase: dapB.
2,3,4,5-Tetrahydrodipicolinate <=> N-Succinyl-2-L-amino-6-oxoheptanedioate. Succinyl-CoA + 2,3,4,5-Tetrahydrodipicolinate + H2O <=> CoA + N-Succinyl-2-L-amino-6-oxoheptanedioate (R04365, EC 2.3.1.117). Catalysed by 2,3,4,5-tetrahydropyridine-2,6-dicarboxylate N-succinyltransferase: dapD (NLU66_14495).
Chloroacetaldehyde <=> Chloroacetic acid. Chloroacetaldehyde + NAD+ + H2O <=> Chloroacetic acid + NADH + H+ (R05286, EC 1.2.1.3). Catalysed by aldehyde dehydrogenase (NAD+): NLU66_04445.
trans-3-Chloro-2-propene-1-ol <=> trans-3-Chloroallyl aldehyde. trans-3-Chloro-2-propene-1-ol + NAD+ <=> trans-3-Chloroallyl aldehyde + NADH + H+ (R05233, EC 1.1.1.1). Catalysed by alcohol dehydrogenase: NLU66_06365; alcohol dehydrogenase, propanol-preferring: adhP.
trans-3-Chloroallyl aldehyde <=> trans-3-Chloroacrylic acid. trans-3-Chloroallyl aldehyde + H2O <=> trans-3-Chloroacrylic acid + 2 H+ (R05237, EC 1.2.1.3). Catalysed by aldehyde dehydrogenase (NAD+): NLU66_04445.
cis-3-Chloro-2-propene-1-ol <=> cis-3-Chloroallyl aldehyde. cis-3-Chloro-2-propene-1-ol + NAD+ <=> cis-3-Chloroallyl aldehyde + NADH + H+ (R05234, EC 1.1.1.1). Catalysed by alcohol dehydrogenase: NLU66_06365; alcohol dehydrogenase, propanol-preferring: adhP.
cis-3-Chloroallyl aldehyde <=> cis-3-Chloroacrylic acid. cis-3-Chloroallyl aldehyde + H2O <=> cis-3-Chloroacrylic acid + 2 H+ (R05238, EC 1.2.1.3). Catalysed by aldehyde dehydrogenase (NAD+): NLU66_04445.
Phenylpropanoate <=> cis-3-(Carboxy-ethyl)-3,5-cyclo-hexadiene-1,2-diol. Phenylpropanoate + Oxygen + NADH + H+ <=> cis-3-(Carboxy-ethyl)-3,5-cyclo-hexadiene-1,2-diol + NAD+ (R06782, EC 1.14.12.19). Catalysed by 3-phenylpropionate/trans-cinnamate dioxygenase ferredoxin component: NLU66_12670.
1-Hydroxymethylnaphthalene <=> 1-Naphthaldehyde. 1-Hydroxymethylnaphthalene + NAD+ <=> 1-Naphthaldehyde + NADH + H+ (R06917, EC 1.1.1.1). Catalysed by alcohol dehydrogenase: NLU66_06365; alcohol dehydrogenase, propanol-preferring: adhP.
(2-Naphthyl)methanol <=> 2-Naphthaldehyde. (2-Naphthyl)methanol + NAD+ <=> 2-Naphthaldehyde + NADH + H+ (R06927, EC 1.1.1.1). Catalysed by alcohol dehydrogenase: NLU66_06365; alcohol dehydrogenase, propanol-preferring: adhP.
L-Fuconate <=> 2-Dehydro-3-deoxy-L-fuconate. L-Fuconate <=> 2-Dehydro-3-deoxy-L-fuconate + H2O (R03688, EC 4.2.1.68). Catalysed by L-fuconate dehydratase: NLU66_13630.
Methanesulfonic acid <=> Sulfite. Methanesulfonic acid + Reduced FMN + Oxygen <=> FMN + Sulfite + H2O + Formaldehyde (R10206, EC 1.14.14.34, 1.14.14.5). Catalysed by FMN reductase: NLU66_05110.

[Other genes on the map]
sfnG (NLU66_06135): dimethylsulfone monooxygenase [K17228; EC 1.14.14.35]

[Modules complete in this genome]
Pentose phosphate pathway, non-oxidative phase, fructose-6P => ribose-5P (M00007)
Phosphate acetyltransferase-acetate kinase pathway, acetyl-CoA => acetate (M00579)
